Transport, Outer Membrane Porin in Lactobacillus gastricus DSM 16045
Subsystem of EMBL GEMs Lactobacillus gastricus DSM 16045, a genome-scale metabolic model of Lactobacillus gastricus DSM 16045. It holds 41 reactions and 1 gene.
The model file names no subsystems; reactions are grouped by the subsystem or pathway that their identifiers have in BiGG, VMH, KEGG or MetaCyc, so a group may be only a fragment of its pathway.

- (R)-Propane-1,2-diol [extracellular space] <-> (R)-Propane-1,2-diol [periplasm]. (R)-Propane-1,2-diol transport via diffusion (extracellular to periplasm), no gene assigned.
- D-Glycerate 2-phosphate [extracellular space] <-> D-Glycerate 2-phosphate [periplasm]. D Glycerate 2 phosphate transport via diffusion extracellular to periplasm, no gene assigned.
- L-alanine-D-glutamate-meso-2,6-diaminoheptanedioate [extracellular space] <-> L-alanine-D-glutamate-meso-2,6-diaminoheptanedioate [periplasm]. LalaDgluMdap (tripeptide) transport via diffusion (extracellular to periplasm), no gene assigned.
- 3-Phospho-D-glycerate [extracellular space] <-> 3-Phospho-D-glycerate [periplasm]. 3 Phospho D glycerate transport via diffusion extracellular to periplasm, no gene assigned.
- L-alanine-D-glutamate-meso-2,6-diaminoheptanedioate-D-alanine [extracellular space] <-> L-alanine-D-glutamate-meso-2,6-diaminoheptanedioate-D-alanine [periplasm]. LalaDgluMdapDala (pentapeptide) transport via diffusion (extracellular to periplasm), no gene assigned.
- 5-Dehydro-D-gluconate [extracellular space] <-> 5-Dehydro-D-gluconate [periplasm]. 5-Dehydro-D-gluconate transport via diffusion (extracellular to periplasm), no gene assigned.
- 2-Oxoglutarate [extracellular space] <-> 2-Oxoglutarate [periplasm]. Alpha-ketoglutarate transport via diffusion (extracellular to periplasm), no gene assigned.
- D-Alanyl-D-alanine [extracellular space] <-> D-Alanyl-D-alanine [periplasm]. D-alanyl-D-alanine (DalaDala) transport via diffusion (extracellular to periplasm), no gene assigned.
- L-Alanine [extracellular space] <-> L-Alanine [periplasm]. L-alanine transport via diffusion (extracellular to periplasm), no gene assigned.
- N-Acetyl-D-glucosamine(anhydrous)N-Acetylmuramic acid [extracellular space] <-> N-Acetyl-D-glucosamine(anhydrous)N-Acetylmuramic acid [periplasm]. GlcNAc-anhMurNAc transport via diffusion (extracellular to periplasm), no gene assigned.
- Beta-Alanine [extracellular space] <-> Beta-Alanine [periplasm]. Beta-alanine transport via diffusion (extracellular to periplasm), no gene assigned.
- Calcium [extracellular space] <-> Calcium [periplasm]. Calcium (Ca+2) transport via diffusion (extracellular to periplasm) (EC 3.6.3.8), no gene assigned.
- Cadmium [extracellular space] <-> Cadmium [periplasm]. Cadmium (Cd+2) transport via diffusion (extracellular to periplasm), no gene assigned.
- Chloride [extracellular space] <-> Chloride [periplasm]. Chloride (Cl-1) transport via diffusion (extracellular to periplasm), no gene assigned.
- Cu2+ [extracellular space] <-> Cu2+ [periplasm]. Copper (Cu+2) transport via diffusion (extracellular to periplasm), no gene assigned.
- D Arabinose [extracellular space] <-> D Arabinose [periplasm]. D-arabinose transport via diffusion (extracellular to periplasm), no gene assigned.
- D-Serine [extracellular space] <-> D-Serine [periplasm]. D-serine transport via diffusion (extracellular to periplasm), no gene assigned.
- Fe2+ [extracellular space] <-> Fe2+ [periplasm]. Iron (II) transport via diffusion (extracellular to periplasm), no gene assigned.
- Beta D-Galactose [extracellular space] <-> Beta D-Galactose [periplasm]. Beta D-galactose transport via diffusion (extracellular to periplasm), no gene assigned.
- D-Gluconate [extracellular space] <-> D-Gluconate [periplasm]. D-gluconate transport via diffusion (extracellular to periplasm), no gene assigned.
- D-Glucose [extracellular space] <-> D-Glucose [periplasm]. Glucose transport via diffusion (extracellular to periplasm), no gene assigned.
- D-Glucuronate [extracellular space] <-> D-Glucuronate [periplasm]. D-glucuronat transport via diffusion (extracellular to periplasm), no gene assigned.
- Glycine [extracellular space] <-> Glycine [periplasm]. Glycine transport via diffusion (extracellular to periplasm), no gene assigned.
- H2O [extracellular space] <-> H2O [periplasm]. H2O transport via diffusion (extracellular to periplasm), spontaneous (no gene).
- Hydrogen sulfide [extracellular space] <-> Hydrogen sulfide [periplasm]. H2s transport via diffusion (extracellular to periplasm), no gene assigned.
- Hg2+ [extracellular space] <-> Hg2+ [periplasm]. Mercury (Hg+2) transport via diffusion (extracellular to periplasm), no gene assigned.
- L-Lysine [extracellular space] <-> L-Lysine [periplasm]. L-lysine transport via diffusion (extracellular to periplasm), no gene assigned.
- Magnesium [extracellular space] <-> Magnesium [periplasm]. Magnesium (Mg+2) transport via diffusion (extracellular to periplasm), no gene assigned.
- S-Methyl-L-methionine [extracellular space] <-> S-Methyl-L-methionine [periplasm]. S-methyl-L-methionine transport via diffusion (extracellular to periplasm), no gene assigned.
- Mn2+ [extracellular space] <-> Mn2+ [periplasm]. Manganese (Mn+2) transport via diffusion (extracellular to periplasm), no gene assigned.
- Ammonium [extracellular space] <-> Ammonium [periplasm]. Ammonia transport via diffusion (extracellular to periplasm), spontaneous (no gene).
- NMN [extracellular space] <-> NMN [periplasm]. NMN transport via diffusion (extracellular to periplasm), no gene assigned.
- Nitrite [extracellular space] <-> Nitrite [periplasm]. Nitrite transport via diffusion (extracellular to periplasm), no gene assigned.
- Nitric oxide [extracellular space] <-> Nitric oxide [periplasm]. Nitric oxide transport via diffusion (extracellular to periplasm), no gene assigned.
- Ornithine [extracellular space] <-> Ornithine [periplasm]. Ornithine transport via diffusion (extracellular to periplasm), no gene assigned.
- Phosphoenolpyruvate [extracellular space] <-> Phosphoenolpyruvate [periplasm]. Phosphoenolpyruvate transport via diffusion extracellular to periplasm, no gene assigned.
- Phosphate [extracellular space] <-> Phosphate [periplasm]. Phosphate transport via diffusion (extracellular to periplasm), no gene assigned.
- Putrescine [extracellular space] <-> Putrescine [periplasm]. Putrescine transport via diffusion (extracellular to periplasm), no gene assigned.
- Raffinose [extracellular space] <-> Raffinose [periplasm]. Raffinose transport transport via diffusion extracellular to periplasm, no gene assigned.
- Sucrose [extracellular space] <-> Sucrose [periplasm]. Sucrose transport transport via diffusion (extracellular to periplasm), no gene assigned.
- Sucrose [periplasm] -> Sucrose [cytosol]. Sucrose transport via permease, encoded by WP_056937734.1.